# De Novo Triacylglycerol Biosynthesis TG(14:0/22:5(4Z,7Z,10Z,13Z,16Z)/18:0) (PW152967)

Organism: Bos taurus
Category: Metabolic
Propagated by homology from PW017612

## Reactions among these elements
1. Dihydroxyacetone phosphate + NADH => Glycerol 3-phosphate + NAD; catalysed by Glycerol-3-phosphate dehydrogenase [NAD(+)], cytoplasmic (GPD1)
2. Tetradecanoyl-CoA  + Glycerol 3-phosphate => Coenzyme A + LysoPA(14:0/0:0); catalysed by Glycerol-3-phosphate acyltransferase (GNPAT), glycerol-3-phosphate acyltransferase
3. LysoPA(14:0/0:0) + Osbondoyl-CoA => Coenzyme A + PA(14:0/22:5(4Z,7Z,10Z,13Z,16Z)); catalysed by 1-Acyl-sn-glycerol-3-phosphate acyltransferase (AGPAT1)
4. PA(14:0/22:5(4Z,7Z,10Z,13Z,16Z)) + Water => DG(14:0/22:5(4Z,7Z,10Z,13Z,16Z)/0:0) + Phosphate; catalysed by Phosphatidate phosphatase
5. DG(14:0/22:5(4Z,7Z,10Z,13Z,16Z)/0:0) + Stearoyl-CoA => TG(14:0/22:5(4Z,7Z,10Z,13Z,16Z)/18:0) + Coenzyme A; catalysed by Diacylglycerol O-acyltransferase

## Proteins
Glycerol-3-phosphate dehydrogenase [NAD(+)], cytoplasmic (GPD1, Q5EA88)

## Metabolites
Coenzyme A; DG(14:0/22:5(4Z,7Z,10Z,13Z,16Z)/0:0); Dihydroxyacetone phosphate; Glycerol 3-phosphate; Hydrogen Ion; LysoPA(14:0/0:0); NAD; NADH; Osbondoyl-CoA; PA(14:0/22:5(4Z,7Z,10Z,13Z,16Z)); Phosphate; Stearoyl-CoA; Tetradecanoyl-CoA ; TG(14:0/22:5(4Z,7Z,10Z,13Z,16Z)/18:0); Water

## Summary
A triglyceride (TG, triacylglycerol, TAG, or triacylglyceride) is an ester derived from glycerol and three fatty acids. Triglycerides are the main constituents of body fat in humans and other animals, as well as vegetable fat. They are also present in the blood to enable the bidirectional transference of adipose fat and blood glucose from the liver, and are a major component of human skin oils. (Wikipedia) De novo biosynthesis of triglycerides is also known as the phosphatidic acid pathway, and it is mainly associated with the liver and adipose tissue. All membrane-localized enzymes are coloured dark green in the image. First, dihydroxyacetone phosphate (or glycerone phosphate) from glycolysis is used by the cytosolic enzyme glycerol-3-phosphate dehydrogenase [NAD(+)] to synthesize sn-glycerol 3-phosphate. Second, the mitochondrial outer membrane enzyme glycerol-3-phosphate acyltransferase esterifies an acyl-group to the sn-1 position of sn-glycerol 3-phosphate to form 1-acyl-sn-glycerol 3-phosphate (lysophosphatidic acid or LPA). The next three steps are localized to the endoplasmic reticulum membrane. The enzyme 1-acyl-sn-glycerol-3-phosphate acyltransferase converts LPA into phosphatidic acid (1,2-diacyl-sn-glycerol 3-phosphate) by esterifying an acyl-group to the sn-2 position of the glycerol backbone. Next, magnesium-dependent phosphatidate phosphatase catalyzes the conversion of phosphatidic acid into diacylglycerol. Last, the enzyme diacylglycerol O-acyltransferase synthesizes triacylglycerol from diacylglycerol and a fatty acyl-CoA.